Cardiolipin Biosynthesis CL(i-12:0/i-20:0/a-17:0/a-25:0) (SMP0053705, PW054613)

Organism: Homo sapiens
Category: Disease

Reactions:
1. NADH + Dihydroxyacetone phosphate + Hydrogen Ion => NAD + Glycerol 3-phosphate; catalysed by Glycerol-3-phosphate dehydrogenase [NAD(+)], cytoplasmic (GPD1)
2. Isododecanoyl-CoA + Glycerol 3-phosphate => Coenzyme A + LPA(i-12:0/0:0); catalysed by Glycerol-3-phosphate acyltransferase 1, mitochondrial (GPAM)
3. LPA(i-12:0/0:0) + Isoeicosanoyl-CoA => Coenzyme A + PA(i-12:0/i-20:0); catalysed by 1-acyl-sn-glycerol-3-phosphate acyltransferase epsilon (AGPAT5)
4. Cytidine triphosphate + PA(i-12:0/i-20:0) => CDP-DG(i-12:0/i-20:0) + Pyrophosphate; catalysed by Phosphatidate cytidylyltransferase 2 (CDS2); EC 2.7.7.41
5. CDP-DG(i-12:0/i-20:0) + Glycerol 3-phosphate => Cytidine monophosphate + PGP(i-12:0/i-20:0); catalysed by CDP-diacylglycerol--glycerol-3-phosphate 3-phosphatidyltransferase, mitochondrial (PGS1); EC 2.7.8.5
6. Water + PGP(i-12:0/i-20:0) => Phosphate + PG(i-12:0/i-20:0); catalysed by Phosphatidylglycerophosphatase and protein-tyrosine phosphatase 1 (PTPMT1)
7. CDP-DG(a-17:0/a-25:0) + PG(i-12:0/i-20:0) => Cytidine monophosphate + CL(i-12:0/i-20:0/a-17:0/a-25:0); catalysed by Cardiolipin synthase (CRLS1)

Linked pathways:
Glycolysis via Dihydroxyacetone phosphate

Proteins:
Phosphatidate cytidylyltransferase 2 (CDS2, O95674); Cardiolipin synthase (CRLS1, Q9UJA2); CDP-diacylglycerol--glycerol-3-phosphate 3-phosphatidyltransferase, mitochondrial (PGS1, Q32NB8); Glycerol-3-phosphate acyltransferase 1, mitochondrial (GPAM, Q9HCL2); Glycerol-3-phosphate dehydrogenase [NAD(+)], cytoplasmic (GPD1, P21695); Phosphatidylglycerophosphatase and protein-tyrosine phosphatase 1 (PTPMT1, Q8WUK0); 1-acyl-sn-glycerol-3-phosphate acyltransferase epsilon (AGPAT5, Q9NUQ2)

Metabolites:
CDP-DG(a-17:0/a-25:0); CDP-DG(i-12:0/i-20:0); CL(i-12:0/i-20:0/a-17:0/a-25:0); Coenzyme A; Cytidine monophosphate; Cytidine triphosphate; Dihydroxyacetone phosphate; Glycerol 3-phosphate; Hydrogen Ion; Isododecanoyl-CoA; Isoeicosanoyl-CoA; LPA(i-12:0/0:0); NAD; NADH; PA(i-12:0/i-20:0); PG(i-12:0/i-20:0); PGP(i-12:0/i-20:0); Phosphate; Pyrophosphate; Water

Description:
Cardiolipin (CL) is an important component of the inner mitochondrial membrane where it constitutes about 20% of the total lipid composition. It is essential for the optimal function of numerous enzymes that are involved in mitochondrial energy metabolism. (Wikipedia) Cardiolipin biosynthesis occurs mainly in the mitochondria, but there also exists an alternative synthesis route for CDP-diacylglycerol that takes place in the endoplasmic reticulum. This second route may supplement this pathway. All membrane-localized enzymes are coloured dark green in the image. First, dihydroxyacetone phosphate (or glycerone phosphate) from glycolysis is used by the cytosolic enzyme glycerol-3-phosphate dehydrogenase [NAD(+)] to synthesize sn-glycerol 3-phosphate. Second, the mitochondrial outer membrane enzyme glycerol-3-phosphate acyltransferase esterifies an acyl-group to the sn-1 position of sn-glycerol 3-phosphate to form 1-acyl-sn-glycerol 3-phosphate (lysophosphatidic acid or LPA). Third, the enzyme 1-acyl-sn-glycerol-3-phosphate acyltransferase converts LPA into phosphatidic acid (PA or 1,2-diacyl-sn-glycerol 3-phosphate) by esterifying an acyl-group to the sn-2 position of the glycerol backbone. PA is then transferred to the inner mitochondrial membrane to continue cardiolipin synthesis. Fourth, magnesium-dependent phosphatidate cytidylyltransferase catalyzes the conversion of PA into CDP-diacylglycerol. Fifth, CDP-diacylglycerol--glycerol-3-phosphate 3-phosphatidyltransferase synthesizes phosphatidylglycerophosphate (PGP). Sixth, phosphatidylglycerophosphatase and protein-tyrosine phosphatase dephosphorylates PGP to form phosphatidylglycerol (PG). Last, cardiolipin synthase catalyzes the synthesis of cardiolipin by transferring a phosphatidyl group from a second CDP-diacylglycerol to PG. It requires a divalent metal cation cofactor. Newly synthesized cardiolipins undergo remodeling, a process carried out by the enzyme tafazzin. A mutated tafazzin gene disrupts this post-synthetic remodeling and causes Barth syndrome (BTHS), an X-linked human disease (PMID: 16973164). BTHS patients seem to lack acyl specificity and consequently, many potential cardiolipin species can exist (PMID: 16226238).

References:
PMID 16678169, PMID 21173190, PMID 22409430, PMID 18238778, PMID 16460752, PMID 24549054, PMID 7772607, PMID 14702039, PMID 17974005